Cardiolipin Biosynthesis CL(10:0/i-22:0/i-22:0/i-22:0) (SMP0182407, PW184099)

Organism: Homo sapiens
Category: Metabolite Pathway / Metabolic

Description
Cardiolipin (CL) is an important component of the inner mitochondrial membrane where it constitutes about 20% of the total lipid composition. It is essential for the optimal function of numerous enzymes that are involved in mitochondrial energy metabolism (Wikipedia). Cardiolipin biosynthesis occurs mainly in the mitochondria, but there also exists an alternative synthesis route for CDP-diacylglycerol that takes place in the endoplasmic reticulum. This second route may supplement this pathway. All membrane-localized enzymes are coloured dark green in the image. First, dihydroxyacetone phosphate (or glycerone phosphate) from glycolysis is used by the cytosolic enzyme glycerol-3-phosphate dehydrogenase [NAD(+)] to synthesize sn-glycerol 3-phosphate. Second, the mitochondrial outer membrane enzyme glycerol-3-phosphate acyltransferase esterifies an acyl-group to the sn-1 position of sn-glycerol 3-phosphate to form 1-acyl-sn-glycerol 3-phosphate (lysophosphatidic acid or LPA). Third, the enzyme 1-acyl-sn-glycerol-3-phosphate acyltransferase converts LPA into phosphatidic acid (PA or 1,2-diacyl-sn-glycerol 3-phosphate) by esterifying an acyl-group to the sn-2 position of the glycerol backbone. PA is then transferred to the inner mitochondrial membrane to continue cardiolipin synthesis. Fourth, magnesium-dependent phosphatidate cytidylyltransferase catalyzes the conversion of PA into CDP-diacylglycerol. Fifth, CDP-diacylglycerol--glycerol-3-phosphate 3-phosphatidyltransferase synthesizes phosphatidylglycerophosphate (PGP). Sixth, phosphatidylglycerophosphatase and protein-tyrosine phosphatase dephosphorylates PGP to form phosphatidylglycerol (PG). Last, cardiolipin synthase catalyzes the synthesis of cardiolipin by transferring a phosphatidyl group from a second CDP-diacylglycerol to PG. It requires a divalent metal cation cofactor.

Reactions among these elements
1. Dihydroxyacetone phosphate + NADH => Glycerol 3-phosphate + NAD; catalyst: Glycerol-3-phosphate dehydrogenase [NAD(+)], cytoplasmic (GPD1)
2. Decanoyl-CoA + Glycerol 3-phosphate => Coenzyme A + LysoPA(10:0/0:0); catalyst: Glycerol-3-phosphate acyltransferase (GPAM), glycerol-3-phosphate acyltransferase
3. LysoPA(10:0/0:0) + Isodocosanoyl-CoA => Coenzyme A + PA(10:0/i-22:0); catalyst: 1-Acyl-sn-glycerol-3-phosphate acyltransferase epsilon

Proteins
Glycerol-3-phosphate dehydrogenase [NAD(+)], cytoplasmic (GPD1, P21695); 1-Acyl-sn-glycerol-3-phosphate acyltransferase epsilon (AGPAT5, Q9NUQ2); Phosphatidate cytidylyltransferase 2 (CDS2, O95674); CDP-diacylglycerol--glycerol-3-phosphate 3-phosphatidyltransferase, mitochondrial (PGS1, Q32NB8); Phosphatidylglycerophosphatase and protein-tyrosine phosphatase 1 (PTPMT1, Q8WUK0); Cardiolipin synthase (CRLS1, Q9UJA2); Glycerol-3-phosphate acyltransferase

Genes in the diagram
GPAM

Metabolites
CDP-DG(i-22:0/i-22:0); Coenzyme A; Cytidine monophosphate; Cytidine triphosphate; Decanoyl-CoA; Dihydroxyacetone phosphate; Glycerol 3-phosphate; Hydrogen Ion; Isodocosanoyl-CoA; LysoPA(10:0/0:0); NAD; NADH; PA(10:0/i-22:0); PG(16:0/16:0); Phosphate; Pyrophosphate; Water

References
PMID 16678169, PMID 21173190, PMID 22409430, PMID 18238778, PMID 16460752, PMID 24549054, PMID 7772607, PMID 14702039, PMID 17974005